KBase model GCF_000376545.2: Nitrogen metabolism
Organism: Tritonibacter mobilis F1926
3 reactions and 4 genes.
The model file names no subsystems; reactions are grouped by the subsystem or pathway that their identifiers have in BiGG, VMH, KEGG or MetaCyc, so a group may be only a fragment of its pathway.

1. nitrous-oxide:NAD+ oxidoreductase (rxn01806_c0), EC 1.7.1.14
   NADH + H+ + 2 NO <=> H2O + NAD + Nitrous oxide  (cytosol)
   Genes: K529_RS17410 or K529_RS17415

2. nitric-oxide:oxidized azurin oxidoreductase (rxn05890_c0), EC 1.7.2.1
   H2O + NO + Oxidized azurin <=> 2 H+ + Nitrite + Reduced azurin  (cytosol)
   Genes: nirK

3. carbonate hydro-lyase (carbon-dioxide-forming) (rxn00102_c0), EC 4.2.1.1
   H+ + H2CO3 <=> H2O + CO2  (cytosol)
   Genes: K529_RS17875